One subsystem of Model Exported from COBRA Toolbox (hongzhonglu/yeast_GEM_multi_omics_analysis), a genome-scale metabolic model of Saccharomyces cerevisiae S288C: 13 reactions and 16 genes.

1. acetyl-CoA synthetase
   acetate + ATP + CoA -> acetyl-CoA + AMP + diphosphate  (cytoplasm)
   Genes: ACS1 or ACS2

2. aldehyde dehydrogenase (acetylaldehyde, NADP)
   acetaldehyde + H2O + NADP(+) -> acetate + 2 H+ + NADPH  (cytoplasm)
   Genes: ALD5 or ALD4

3. succinyl-CoA:acetate CoA transferase
   acetate + succinyl-CoA <-> acetyl-CoA + succinate  (cytoplasm)
   Genes: ACH1

4. acetyl-CoA hydrolase
   acetyl-CoA + H2O -> acetate + CoA + H+  (cytoplasm)
   Genes: ACH1

5. homocitrate synthase
   2-oxoglutarate + acetyl-CoA + H2O -> CoA + H+ + homocitrate  (cytoplasm)
   Genes: LYS21 or LYS20
   Note: MetaNetX ID curated (PR #220)

6. homocitrate synthase
   2-oxoglutarate + acetyl-CoA + H2O -> CoA + H+ + homocitrate  (cytoplasm)
   Genes: LYS21 or LYS20
   Note: MetaNetX ID curated (PR #220)

7. L-lactaldehyde:NADP+ 1-oxidoreductase
   H+ + methylglyoxal + NADPH -> (S)-lactaldehyde + NADP(+)  (cytoplasm)
   Genes: GRE3 or GRE2

8. lactaldehyde dehydrogenase
   (S)-lactaldehyde + H2O + NAD -> (S)-lactate + 2 H+ + NADH  (cytoplasm)
   Genes: GRE2

9. malic enzyme (NAD)
   (S)-malate + NAD -> CO2 + NADH + pyruvate  (cytoplasm)
   Genes: MAE1

10. (R)-2-hydroxyglutarate:pyruvate oxidoreductase
   pyruvate + 2-hydroxyglutarate -> (R)-lactate + 2-oxoglutarate  (cytoplasm)
   Genes: DLD2 or DLD3

11. pyruvate carboxylase
   ATP + bicarbonate + pyruvate -> ADP + H+ + oxaloacetate + phosphate  (cytoplasm)
   Genes: PYC2 or PYC1

12. hydroxyacylglutathione hydrolase
   (R)-S-lactoylglutathione + H2O -> (R)-lactate + glutathione + H+  (cytoplasm)
   Genes: GLO2

13. lactoylglutathione lyase
   glutathione + methylglyoxal -> (R)-S-lactoylglutathione  (cytoplasm)
   Genes: GLO1

Subsystem: Pyruvate metabolism